# Biosynthesis of nucleotide sugars - Alcanivorax borkumensis
KEGG pathway abo01250
Organism: Alcanivorax borkumensis (Prokaryotes > Bacteria > other Gammaproteobacteria > Alcanivorax)
Derived from the reference map by orthology, which does not show that the pathway is active here.
Class: Pathway map

UDP-MurNAc biosynthesis, Fru-6P => UDP-MurNAc (module M00995, complete in this genome):
1. D-Fructose 6-phosphate => D-Glucosamine 6-phosphate. L-Glutamine + D-Fructose 6-phosphate <=> L-Glutamate + D-Glucosamine 6-phosphate (R00768, EC 2.6.1.16). Catalysed by glutamine---fructose-6-phosphate transaminase (isomerizing): glmS (ABO_2723).
2. D-Glucosamine 6-phosphate => alpha-D-Glucosamine 1-phosphate. alpha-D-Glucosamine 1-phosphate <=> D-Glucosamine 6-phosphate (R02060, EC 5.4.2.10). Catalysed by phosphoglucosamine mutase: glmM (ABO_0324).
3. alpha-D-Glucosamine 1-phosphate => N-Acetyl-alpha-D-glucosamine 1-phosphate. Acetyl-CoA + alpha-D-Glucosamine 1-phosphate <=> CoA + N-Acetyl-alpha-D-glucosamine 1-phosphate (R05332, EC 2.3.1.157). Catalysed by bifunctional UDP-N-acetylglucosamine pyrophosphorylase / glucosamine-1-phosphate N-acetyltransferase: glmU (ABO_2724).
4. N-Acetyl-alpha-D-glucosamine 1-phosphate => UDP-N-acetyl-alpha-D-glucosamine. UTP + N-Acetyl-alpha-D-glucosamine 1-phosphate <=> Diphosphate + UDP-N-acetyl-alpha-D-glucosamine (R00416, EC 2.7.7.23). Catalysed by bifunctional UDP-N-acetylglucosamine pyrophosphorylase / glucosamine-1-phosphate N-acetyltransferase: glmU.
5. UDP-N-acetyl-alpha-D-glucosamine => UDP-N-acetyl-3-(1-carboxyvinyl)-D-glucosamine. Phosphoenolpyruvate + UDP-N-acetyl-alpha-D-glucosamine <=> UDP-N-acetyl-3-(1-carboxyvinyl)-D-glucosamine + Orthophosphate (R00660, EC 2.5.1.7). Catalysed by UDP-N-acetylglucosamine 1-carboxyvinyltransferase: murA (ABO_0560).
6. UDP-N-acetyl-3-(1-carboxyvinyl)-D-glucosamine => UDP-N-acetylmuramate. UDP-N-acetylmuramate + NAD+ <=> UDP-N-acetyl-3-(1-carboxyvinyl)-D-glucosamine + NADH + H+ (R03191, EC 1.3.1.98). Catalysed by UDP-N-acetylmuramate dehydrogenase: murB (ABO_1059). Alternatively: UDP-N-acetylmuramate + NADP+ <=> UDP-N-acetyl-3-(1-carboxyvinyl)-D-glucosamine + NADPH + H+ (R03192, EC 1.3.1.98). Catalysed by UDP-N-acetylmuramate dehydrogenase: murB.

CMP-KDO biosynthesis, ribulose-5P => CMP-KDO (module M00063, complete in this genome):
1. D-Ribulose 5-phosphate => D-Arabinose 5-phosphate. D-Arabinose 5-phosphate <=> D-Ribulose 5-phosphate (R01530, EC 5.3.1.13). Catalysed by arabinose-5-phosphate isomerase: kpsF (ABO_0557).
2. D-Arabinose 5-phosphate => 3-Deoxy-D-manno-octulosonate 8-phosphate. 3-Deoxy-D-manno-octulosonate 8-phosphate + Orthophosphate <=> Phosphoenolpyruvate + D-Arabinose 5-phosphate + H2O (R03254, EC 2.5.1.55). Catalysed by 2-dehydro-3-deoxyphosphooctonate aldolase (KDO 8-P synthase): kdsA-1 (ABO_1163).
3. 3-Deoxy-D-manno-octulosonate 8-phosphate => 3-Deoxy-D-manno-octulosonate. 3-Deoxy-D-manno-octulosonate 8-phosphate + H2O <=> 3-Deoxy-D-manno-octulosonate + Orthophosphate (R03350, EC 3.1.3.45). Catalysed by 3-deoxy-D-manno-octulosonate 8-phosphate phosphatase (KDO 8-P phosphatase): ABO_0556.
4. 3-Deoxy-D-manno-octulosonate => CMP-3-deoxy-D-manno-octulosonate. CTP + 3-Deoxy-D-manno-octulosonate <=> Diphosphate + CMP-3-deoxy-D-manno-octulosonate (R03351, EC 2.7.7.38). Catalysed by 3-deoxy-manno-octulosonate cytidylyltransferase (CMP-KDO synthetase): kdsB (ABO_1057).

dTDP-L-Rha biosynthesis, Glc-1P => dTDP-L-Rha (module M00793, complete in this genome):
1. D-Glucose 1-phosphate => dTDP-glucose. dTTP + D-Glucose 1-phosphate <=> Diphosphate + dTDP-glucose (R02328, EC 2.7.7.24). Catalysed by glucose-1-phosphate thymidylyltransferase: rmlA (ABO_0913).
2. dTDP-glucose => dTDP-4-oxo-6-deoxy-D-glucose. dTDP-glucose <=> dTDP-4-oxo-6-deoxy-D-glucose + H2O (R06513, EC 4.2.1.46). Catalysed by dTDP-glucose 4,6-dehydratase: rmlB (ABO_0910).
3. dTDP-4-oxo-6-deoxy-D-glucose <=> dTDP-4-dehydro-beta-L-rhamnose (R06514, EC 5.1.3.13). Catalysed by dTDP-4-dehydrorhamnose 3,5-epimerase: rmlC (ABO_0914).
4. dTDP-4-dehydro-beta-L-rhamnose => dTDP-L-rhamnose. dTDP-L-rhamnose + NADP+ <=> dTDP-4-dehydro-beta-L-rhamnose + NADPH + H+ (R02777, EC 1.1.1.133). Catalysed by dTDP-4-dehydrorhamnose reductase: rmlD (ABO_0911).

UDP-GalNAcA biosynthesis, UDP-GlcNAc => UDP-GalNAcA (module M01036, complete in this genome):
1. UDP-N-acetyl-alpha-D-glucosamine => UDP-N-acetyl-2-amino-2-deoxy-D-glucuronate. UDP-N-acetyl-alpha-D-glucosamine + 2 NAD+ + H2O <=> UDP-N-acetyl-2-amino-2-deoxy-D-glucuronate + 2 NADH + 2 H+ (R00421, EC 1.1.1.136). Catalysed by UDP-N-acetyl-D-glucosamine/UDP-N-acetyl-D-galactosamine dehydrogenase: wbpO (ABO_0908).
2. UDP-N-acetyl-2-amino-2-deoxy-D-glucuronate <=> UDP-N-acetyl-D-galactosaminuronic acid (R08706, EC 5.1.3.45). Catalysed by UDP-N-acetylglucosamine/UDP-N-acetyl-alpha-D-glucosaminouronate 4-epimerase: galE (ABO_0909).
3. From the substrate of step 1: UDP-N-acetyl-alpha-D-glucosamine <=> UDP-N-acetyl-D-galactosamine (R00418, EC 5.1.3.7). Catalysed by UDP-N-acetylglucosamine/UDP-N-acetyl-alpha-D-glucosaminouronate 4-epimerase: galE.
4. UDP-N-acetyl-D-galactosamine => UDP-N-acetyl-D-galactosaminuronic acid. UDP-N-acetyl-D-galactosamine + 2 NAD+ + H2O <=> UDP-N-acetyl-D-galactosaminuronic acid + 2 NADH + 2 H+ (R06894, EC 1.1.1.-). Catalysed by UDP-N-acetyl-D-glucosamine/UDP-N-acetyl-D-galactosamine dehydrogenase: wbpO.

UDP-MurNAc biosynthesis, anhMurNAc => UDP-MurNAc (module M00996, complete in this genome):
1. 1,6-Anhydro-N-acetyl-beta-muramate => N-Acetylmuramic acid 6-phosphate. ATP + 1,6-Anhydro-N-acetyl-beta-muramate + H2O <=> ADP + N-Acetylmuramic acid 6-phosphate (R12755, EC 2.7.1.170). Catalysed by anhydro-N-acetylmuramic acid kinase: ABO_0364.
2. N-Acetylmuramic acid 6-phosphate => N-Acetylmuramate. N-Acetylmuramic acid 6-phosphate + H2O <=> N-Acetylmuramate + Orthophosphate (R11785, EC 3.1.3.105). Catalysed by N-acetyl-D-muramate 6-phosphate phosphatase: gph (ABO_1754).
3. N-Acetylmuramate => N-Acetylmuramic acid alpha-1-phosphate. N-Acetylmuramate + ATP <=> N-Acetylmuramic acid alpha-1-phosphate + ADP (R11024, EC 2.7.1.221). Catalysed by N-acetylmuramate 1-kinase: ABO_2044.
4. N-Acetylmuramic acid alpha-1-phosphate => UDP-N-acetylmuramate. N-Acetylmuramic acid alpha-1-phosphate + UTP <=> UDP-N-acetylmuramate + Diphosphate (R11025, EC 2.7.7.99). Catalysed by N-acetyl-alpha-D-muramate 1-phosphate uridylyltransferase: ABO_2043.

GDP-Man biosynthesis, Fru-6P => GDP-Man (module M01000, complete in this genome):
1. D-Fructose 6-phosphate <=> D-Mannose 6-phosphate. D-Mannose 6-phosphate <=> D-Fructose 6-phosphate (R00772, EC 5.3.1.8). Catalysed by mannose-1-phosphate guanylyltransferase / mannose-6-phosphate isomerase: algA (ABO_0395).
2. D-Mannose 6-phosphate <=> D-Mannose 1-phosphate (R01818, EC 5.4.2.8). Catalysed by phosphomannomutase / phosphoglucomutase: pgm (ABO_0211), algC (ABO_0937).
3. D-Mannose 1-phosphate => GDP-mannose. GTP + D-Mannose 1-phosphate <=> Diphosphate + GDP-mannose (R00885, EC 2.7.7.13). Catalysed by mannose-1-phosphate guanylyltransferase / mannose-6-phosphate isomerase: algA.

ADP-LDmanHep biosynthesis, sedoheptulose-7P => ADP-LDmanHep (module M00064, partly present):
1. Sedoheptulose 7-phosphate <=> D-glycero-beta-D-manno-Heptose 7-phosphate (R05645, EC 5.3.1.28). Catalysed by D-sedoheptulose 7-phosphate isomerase: gmhA (ABO_0584).
2. D-glycero-beta-D-manno-Heptose 7-phosphate => D-glycero-beta-D-manno-Heptose 1,7-bisphosphate. ATP + D-glycero-beta-D-manno-Heptose 7-phosphate <=> ADP + D-glycero-beta-D-manno-Heptose 1,7-bisphosphate (R05646, EC 2.7.1.167). Catalysed by D-beta-D-heptose 7-phosphate kinase / D-beta-D-heptose 1-phosphate adenosyltransferase: rfaE (ABO_2290).
3. D-glycero-beta-D-manno-Heptose 1,7-bisphosphate => D-glycero-beta-D-manno-Heptose 1-phosphate. D-glycero-beta-D-manno-Heptose 1,7-bisphosphate + H2O <=> D-glycero-beta-D-manno-Heptose 1-phosphate + Orthophosphate (R05647, EC 3.1.3.82). Catalysed by D-glycero-D-manno-heptose 1,7-bisphosphate phosphatase: ABO_0007.
4. D-glycero-beta-D-manno-Heptose 1-phosphate => ADP-D-glycero-beta-D-manno-heptose. ATP + D-glycero-beta-D-manno-Heptose 1-phosphate <=> Diphosphate + ADP-D-glycero-beta-D-manno-heptose (R05644, EC 2.7.7.70). Catalysed by D-beta-D-heptose 7-phosphate kinase / D-beta-D-heptose 1-phosphate adenosyltransferase: rfaE.
5. ADP-D-glycero-beta-D-manno-heptose => ADP-L-glycero-beta-D-manno-heptose. Reaction R05176. No gene is listed for this step.

UDP-Glc biosynthesis, Glc => UDP-Glc (module M00549, partly present):
1. alpha-D-Glucose => alpha-D-Glucose 6-phosphate. Reaction R01786 or R02189. No gene is listed for this step.
2. alpha-D-Glucose 6-phosphate => D-Glucose 1-phosphate. D-Glucose 1-phosphate <=> alpha-D-Glucose 6-phosphate (R00959, EC 5.4.2.2). Catalysed by phosphomannomutase / phosphoglucomutase: pgm, algC.
3. D-Glucose 1-phosphate => UDP-glucose. UTP + D-Glucose 1-phosphate <=> Diphosphate + UDP-glucose (R00289, EC 2.7.7.9). Catalysed by UTP--glucose-1-phosphate uridylyltransferase: galU (ABO_0934).

GDP-DDmanHep biosynthesis, sedoheptulose-7P => GDP-DDmanHep (module M01028, partly present):
1. Sedoheptulose 7-phosphate <=> D-glycero-alpha-D-manno-Heptose 7-phosphate (R09769, EC 5.3.1.28). Catalysed by D-sedoheptulose 7-phosphate isomerase: gmhA.
2. D-glycero-alpha-D-manno-Heptose 7-phosphate => D-glycero-alpha-D-manno-Heptose 1,7-bisphosphate. Reaction R09770. No gene is listed for this step.
3. D-glycero-alpha-D-manno-Heptose 1,7-bisphosphate => D-glycero-alpha-D-manno-Heptose 1-phosphate. D-glycero-alpha-D-manno-Heptose 1,7-bisphosphate + H2O <=> D-glycero-alpha-D-manno-Heptose 1-phosphate + Orthophosphate (R09771, EC 3.1.3.83). Catalysed by D-glycero-D-manno-heptose 1,7-bisphosphate phosphatase: ABO_0007.
4. D-glycero-alpha-D-manno-Heptose 1-phosphate => GDP-D-glycero-alpha-D-manno-heptose. Reaction R09772. No gene is listed for this step.

Further reactions:
  UDP-N-acetyl-alpha-D-glucosamine => UDP-2-acetamido-4-dehydro-2,6-dideoxyglucose. UDP-N-acetyl-alpha-D-glucosamine <=> UDP-2-acetamido-4-dehydro-2,6-dideoxyglucose + H2O (R10266, EC 4.2.1.135). Catalysed by UDP-N-acetylglucosamine 4,6-dehydratase: wbpM (ABO_0928).
  CDP-4-dehydro-6-deoxy-D-glucose => CDP-4-dehydro-3,6-dideoxy-D-glucose. CDP-4-dehydro-3,6-dideoxy-D-glucose + NAD+ + H2O <=> CDP-4-dehydro-6-deoxy-D-glucose + NADH + H+ (R03391, EC 1.17.1.1). Catalysed by CDP-4-dehydro-6-deoxyglucose reductase, E3: ABO_2315.
  CDP-4-dehydro-6-deoxy-D-glucose => CDP-4-dehydro-3,6-dideoxy-D-glucose. CDP-4-dehydro-3,6-dideoxy-D-glucose + NADP+ + H2O <=> CDP-4-dehydro-6-deoxy-D-glucose + NADPH + H+ (R03392, EC 1.17.1.1). Catalysed by CDP-4-dehydro-6-deoxyglucose reductase, E3: ABO_2315.
  UDP-glucose => UDP-glucuronate. UDP-glucose + H2O + 2 NAD+ <=> UDP-glucuronate + 2 NADH + 2 H+ (R00286, EC 1.1.1.22). Catalysed by UDPglucose 6-dehydrogenase: ugd1 (ABO_0932), ugd2 (ABO_0935).
  UDP-glucose <=> UDP-alpha-D-galactose (R00291, EC 5.1.3.2). Catalysed by UDP-glucose 4-epimerase: galE (ABO_0938).
  GDP-mannose => GDP-D-mannuronate. GDP-mannose + H2O + 2 NAD+ <=> GDP-D-mannuronate + 2 NADH + 2 H+ (R00880, EC 1.1.1.132). Catalysed by GDP-mannose 6-dehydrogenase: algD (ABO_0384).
  alpha-D-Glucose 6-phosphate <=> D-Fructose 6-phosphate (R13199, EC 5.3.1.9). Catalysed by glucose-6-phosphate isomerase: pgi (ABO_0936).
  N-Acetyl-D-glucosamine => N-Acetyl-alpha-D-glucosamine 1-phosphate. N-Acetyl-D-glucosamine + ATP <=> N-Acetyl-alpha-D-glucosamine 1-phosphate + ADP (R08968, EC 2.7.1.162, 2.7.1.-). Catalysed by N-acetylmuramate 1-kinase: ABO_2044.

Modules complete in this genome:
  CMP-KDO biosynthesis, ribulose-5P => CMP-KDO (M00063)
  dTDP-L-Rha biosynthesis, Glc-1P => dTDP-L-Rha (M00793)
  UDP-GlcNAc biosynthesis, prokaryotes, Fru-6P => UDP-GlcNAc (M00909)
  UDP-MurNAc biosynthesis, Fru-6P => UDP-MurNAc (M00995)
  UDP-GalNAcA biosynthesis, UDP-GlcNAc => UDP-GalNAcA (M01036)
  UDP-MurNAc biosynthesis, anhMurNAc => UDP-MurNAc (M00996)
  GDP-Man biosynthesis, Fru-6P => GDP-Man (M01000)
